Thiamine metabolism - Pseudomonas putida NBRC 14164
KEGG pathway ppun00730
Organism: Pseudomonas putida NBRC 14164 (Prokaryotes > Bacteria > other Gammaproteobacteria > Pseudomonas)
The steps and any description are KEGG's general ones. This genome's genes are matched to them by orthology.
Class: Metabolism > Metabolism of cofactors and vitamins

## Thiamine biosynthesis, prokaryotes, AIR (+ DXP/glycine) => TMP/TPP (module M00895, partly present)
Step 1: Sulfur-carrier protein => Adenylyl-[sulfur-carrier protein]. Reaction R07459. No gene is listed for this step.
Step 2: Adenylyl-[sulfur-carrier protein] => Thiocarboxy-[sulfur-carrier protein]. [Enzyme]-S-sulfanylcysteine + Adenylyl-[sulfur-carrier protein] + Reduced acceptor <=> AMP + Thiocarboxy-[sulfur-carrier protein] + [Enzyme]-cysteine + Acceptor (R07461, EC 2.8.1.4). Catalysed by tRNA uracil 4-sulfurtransferase: thiI (PP4_51110).
Step 3: New starting compound: Glycine => Iminoglycine. Glycine + Oxygen <=> Iminoglycine + Hydrogen peroxide (R07463, EC 1.4.3.19). Catalysed by glycine oxidase: PP4_46370.
Step 4: 1-Deoxy-D-xylulose 5-phosphate + Iminoglycine + Thiocarboxy-[sulfur-carrier protein] => 2-[(2R,5Z)-2-Carboxy-4-methylthiazol-5(2H)-ylidene]ethyl phosphate. 1-Deoxy-D-xylulose 5-phosphate + Iminoglycine + Thiocarboxy-[sulfur-carrier protein] <=> 2-[(2R,5Z)-2-Carboxy-4-methylthiazol-5(2H)-ylidene]ethyl phosphate + Sulfur-carrier protein + 2 H2O (R10247, EC 2.8.1.10). Catalysed by thiazole synthase: thiG (PP4_51690).
Step 5: 2-[(2R,5Z)-2-Carboxy-4-methylthiazol-5(2H)-ylidene]ethyl phosphate => 2-(2-Carboxy-4-methylthiazol-5-yl)ethyl phosphate. Reaction R09977. No gene is listed for this step.
Step 6: New starting compound: Aminoimidazole ribotide => 4-Amino-2-methyl-5-(phosphooxymethyl)pyrimidine. Aminoimidazole ribotide + S-Adenosyl-L-methionine <=> 4-Amino-2-methyl-5-(phosphooxymethyl)pyrimidine + 5'-Deoxyadenosine + L-Methionine + Formate + CO (R03472, EC 4.1.99.17). Catalysed by phosphomethylpyrimidine synthase: thiC (PP4_49890).
Step 7: 4-Amino-2-methyl-5-(phosphooxymethyl)pyrimidine => 4-Amino-5-hydroxymethyl-2-methylpyrimidine diphosphate. ATP + 4-Amino-2-methyl-5-(phosphooxymethyl)pyrimidine <=> ADP + 4-Amino-5-hydroxymethyl-2-methylpyrimidine diphosphate (R04509, EC 2.7.4.7). Catalysed by hydroxymethylpyrimidine/phosphomethylpyrimidine kinase: thiD (PP4_48500).
Step 8: 4-Amino-5-hydroxymethyl-2-methylpyrimidine diphosphate + 2-(2-Carboxy-4-methylthiazol-5-yl)ethyl phosphate => Thiamin monophosphate. 4-Amino-5-hydroxymethyl-2-methylpyrimidine diphosphate + 2-(2-Carboxy-4-methylthiazol-5-yl)ethyl phosphate <=> Thiamin monophosphate + Diphosphate + CO2 (R10712, EC 2.5.1.3). Catalysed by thiamine-phosphate pyrophosphorylase: thiE (PP4_48510).
Step 9: Thiamin monophosphate => Thiamin diphosphate. ATP + Thiamin monophosphate <=> ADP + Thiamin diphosphate (R00617, EC 2.7.4.16). Catalysed by thiamine-monophosphate kinase: thiL (PP4_05550).

## Thiamine salvage pathway, HMP/HET => TMP (module M00899, partly present)
Step 1: 5-(2-Hydroxyethyl)-4-methylthiazole => 4-Methyl-5-(2-phosphooxyethyl)thiazole. Reaction R04448. No gene is listed for this step.
Step 2: New starting compound: 4-Amino-5-hydroxymethyl-2-methylpyrimidine => 4-Amino-2-methyl-5-(phosphooxymethyl)pyrimidine. ATP + 4-Amino-5-hydroxymethyl-2-methylpyrimidine <=> ADP + 4-Amino-2-methyl-5-(phosphooxymethyl)pyrimidine (R03471, EC 2.7.1.49). Catalysed by hydroxymethylpyrimidine/phosphomethylpyrimidine kinase: thiD.
Step 3: 4-Amino-2-methyl-5-(phosphooxymethyl)pyrimidine => 4-Amino-5-hydroxymethyl-2-methylpyrimidine diphosphate. Reaction R04509 (thiD), as in step 7 of module M00895.
Step 4: 4-Amino-5-hydroxymethyl-2-methylpyrimidine diphosphate + 4-Methyl-5-(2-phosphooxyethyl)thiazole => Thiamin monophosphate. 4-Amino-5-hydroxymethyl-2-methylpyrimidine diphosphate + 4-Methyl-5-(2-phosphooxyethyl)thiazole <=> Diphosphate + Thiamin monophosphate (R03223, EC 2.5.1.3). Catalysed by thiamine-phosphate pyrophosphorylase: thiE.

## Further reactions
Thiamin monophosphate => Thiamine. Thiamin monophosphate + H2O <=> Thiamine + Orthophosphate (R02135, EC 3.1.3.100). Catalysed by ribosome biogenesis GTPase / thiamine phosphate phosphatase: rsgA (PP4_49700).
Thiamin diphosphate => Thiamin monophosphate. Thiamin diphosphate + H2O <=> Thiamin monophosphate + Orthophosphate (R00615, EC 3.6.1.-). Catalysed by ribosome biogenesis GTPase / thiamine phosphate phosphatase: rsgA.
Thiamin diphosphate => Thiamin triphosphate. Thiamin diphosphate + ADP <=> Thiamin triphosphate + AMP (R11319, EC 2.7.4.3). Catalysed by adenylate kinase: adk (PP4_42050).
Thiamine => 4-Amino-5-hydroxymethyl-2-methylpyrimidine + 5-(2-Hydroxyethyl)-4-methylthiazole. Thiamine + H2O <=> 4-Amino-5-hydroxymethyl-2-methylpyrimidine + 5-(2-Hydroxyethyl)-4-methylthiazole + H+ (R02133, EC 3.5.99.2). Catalysed by thiaminase (transcriptional activator TenA): PP4_25620, PP4_25630.
4-Amino-5-aminomethyl-2-methylpyrimidine => 4-Amino-5-hydroxymethyl-2-methylpyrimidine. 4-Amino-5-aminomethyl-2-methylpyrimidine + H2O <=> 4-Amino-5-hydroxymethyl-2-methylpyrimidine + Ammonia (R09993, EC 3.5.99.2). Catalysed by thiaminase (transcriptional activator TenA): PP4_25620, PP4_25630.
D-Glyceraldehyde 3-phosphate + Pyruvate => 1-Deoxy-D-xylulose 5-phosphate. Pyruvate + D-Glyceraldehyde 3-phosphate <=> 1-Deoxy-D-xylulose 5-phosphate + CO2 (R05636, EC 2.2.1.7). Catalysed by 1-deoxy-D-xylulose-5-phosphate synthase: dxs (PP4_05620).
[Enzyme]-cysteine + L-Cysteine => [Enzyme]-S-sulfanylcysteine. [Enzyme]-cysteine + L-Cysteine <=> [Enzyme]-S-sulfanylcysteine + L-Alanine (R07460, EC 2.8.1.7). Catalysed by cysteine desulfurase: PP4_19750, iscS (PP4_44330).
